Lactobacillus rhamnosus strain AMC010 (Tjmoutinho/Lactobacillus): genome-scale metabolic model of Lacticaseibacillus rhamnosus
File 47715.246.xml in the GitHub repository Tjmoutinho/Lactobacillus.

The model has 1126 reactions, 1172 metabolites and 728 genes. Metabolites by compartment: cytosol 1067, extracellular 105.
The model file names no subsystems; reactions are grouped by the subsystem or pathway that their identifiers have in BiGG, VMH, KEGG or MetaCyc, so a group may be only a fragment of its pathway.

Subsystems (reactions, genes):
- Reactions with no subsystem: 299, 256
- Transport: 111, 130
- Exchange and demand reactions: 106, 0
- Purine metabolism: 52, 47
- Pyrimidine metabolism: 45, 40
- Glycolysis / Gluconeogenesis: 23, 37
- Glycine, serine and threonine metabolism: 21, 31
- Pentose phosphate pathway: 18, 28
- Pentose and glucuronate interconversions: 17, 18
- Galactose metabolism: 16, 39
- Histidine metabolism: 15, 19
- Amino sugar and nucleotide sugar metabolism: 15, 18
- Porphyrin and chlorophyll metabolism: 14, 3
- Starch and sucrose metabolism: 12, 22
- Arginine and proline metabolism: 12, 10
- Alanine, aspartate and glutamate metabolism: 12, 15
- Fatty acid biosynthesis: 12, 5
- Glycerophospholipid metabolism: 11, 11
- One carbon pool by folate: 11, 8
- Cysteine and methionine metabolism: 10, 16
- Pantothenate and CoA biosynthesis: 10, 8
- Pyruvate metabolism: 10, 25
- Nicotinate and nicotinamide metabolism: 10, 11
- Terpenoid backbone biosynthesis: 9, 12
- Fructose and mannose metabolism: 9, 21
- Ubiquinone and other terpenoid-quinone biosynthesis: 9, 9
- Streptomycin biosynthesis: 8, 10
- Lysine biosynthesis: 8, 7
- Propanoate metabolism: 8, 12
- Glyoxylate and dicarboxylate metabolism: 8, 9
- Peptidoglycan biosynthesis: 7, 5
- Thiamine metabolism: 7, 9
- Naphthalene degradation: 7, 4
- Primary bile acid biosynthesis: 6, 2
- Vitamin B6 metabolism: 6, 5
- Phenylalanine, tyrosine and tryptophan biosynthesis: 6, 7
- Fatty acid elongation: 6, 1
- Inositol phosphate metabolism: 6, 6
- Anthocyanin biosynthesis: 6, 1
- Glutathione metabolism: 5, 7
- Sphingolipid metabolism: 4, 4
- Atrazine degradation: 4, 2
- Retinol metabolism: 4, 4
- Valine, leucine and isoleucine degradation: 4, 2
- Folate biosynthesis: 4, 2
- Tryptophan metabolism: 4, 3
- Methane metabolism: 3, 9
- Phenylalanine metabolism: 3, 6
- Citrate cycle (TCA cycle): 3, 3
- Glycerolipid metabolism: 3, 8
- Ascorbate and aldarate metabolism: 3, 5
- Taurine and hypotaurine metabolism: 3, 7
- Geraniol degradation: 3, 1
- Riboflavin metabolism: 3, 2
- Carbon fixation in photosynthetic organisms: 3, 6
- Chloroalkane and chloroalkene degradation: 3, 4
- Drug metabolism - cytochrome P450: 3, 3
- Butanoate metabolism: 3, 3
- D-Glutamine and D-glutamate metabolism: 3, 4
- Limonene and pinene degradation: 2, 1
- glycerol-3-phosphate to cytochrome bo oxidase electron transfer: 2, 2
- beta-Alanine metabolism: 2, 3
- Fatty Acid Degradation: 2, 4
- Steroid biosynthesis: 2, 1
- Arachidonic acid metabolism: 2, 1
- Ether lipid metabolism: 2, 1
- Polycyclic aromatic hydrocarbon degradation: 2, 1
- Lysine degradation: 2, 1
- D-Alanine metabolism: 2, 2
- Carotenoid biosynthesis: 2, 2
- Glycosphingolipid biosynthesis - ganglio series: 2, 2
- Benzoate degradation: 2, 2
- long-chain fatty acid activation: 2, 1
- Drug metabolism - other enzymes: 2, 2
- Tyrosine metabolism: 2, 6
- glycine betaine biosynthesis IV (from glycine): 2, 0
- superpathway of chorismate metabolism: 2, 0
- S-adenosyl-L-methionine cycle I: 1, 1
- superpathway of purines degradation in plants: 1, 1
- superpathway of (Kdo)2-lipid A biosynthesis: 1, 1
- (aminomethyl)phosphonate degradation: 1, 1
- Phosphonate and phosphinate metabolism: 1, 1
- 2-deoxy-D-glucose 6-phosphate degradation: 1, 1
- pyruvate fermentation to opines: 1, 1
- fructan biosynthesis: 1, 2
- glycerol degradation I: 1, 4
- citrate lyase activation: 1, 1
- Clavulanic acid biosynthesis: 1, 1
- Aminobenzoate degradation: 1, 1
- Synthesis and degradation of ketone bodies: 1, 1
- Lipoic acid metabolism: 1, 1
- succinoglycan biosynthesis: 1, 3
- Selenocompound metabolism: 1, 2
- Flavone and flavonol biosynthesis: 1, 2
- rubber biosynthesis: 1, 1
- Nitrogen metabolism: 1, 2
- sophoraflavanone G biosynthesis: 1, 1
- glycerol degradation V: 1, 4
- heterolactic fermentation: 1, 3
- ATP biosynthesis: 1, 5
- Lipopolysaccharide biosynthesis: 1, 1
- superpathway of methylglyoxal degradation: 1, 3
- aerobic respiration I (cytochrome c): 1, 1
- dibenzothiophene desulfurization: 1, 4
- lactose degradation II: 1, 1
- Cyanoamino acid metabolism: 1, 1
- ophiobolin F biosynthesis: 1, 4
- Metabolism of xenobiotics by cytochrome P450: 1, 3
- vicianin bioactivation: 1, 3
- L-lysine biosynthesis V: 1, 1
- superpathway of cytosolic glycolysis (plants), pyruvate dehydrogenase and TCA cycle: 1, 1
- Styrene degradation: 1, 1
- C5-Branched dibasic acid metabolism: 1, 2
- sedoheptulose bisphosphate bypass: 1, 2
- pentose phosphate pathway (oxidative branch) I: 1, 1
- 2'-deoxymugineic acid phytosiderophore biosynthesis: 1, 1
- superpathway of pentose and pentitol degradation: 1, 1
- enterobacterial common antigen biosynthesis: 1, 0
- L-isoleucine degradation I: 1, 0
- poly(ribitol phosphate) wall teichoic acid biosynthesis I (B. subtilis): 1, 0
- L-leucine degradation I: 1, 0

Biomass reaction GramPositiveBiomass auto biomass: 41.2914 ATP + 0.00793966 NAD + 0.00793966 NADP + 0.00793966 CoA + 0.00793966 FAD + 0.00793966 Pyridoxal phosphate + 0.00793966 S-Adenosyl-L-methionine + 0.261005 L-Glutamate + 0.00793966 Heme + 0.00793966 Mn2+ + 0.409331 Glycine + 0.00793966 Zn2+ + 0.267561 L-Alanine + 0.0424026 GTP + 0.323695 L-Lysine + 0.148326 L-Aspartate + 0.00793966 GSH + 0.00793966 Sulfate + 0.193398 L-Arginine + 0.0261242 CTP + 0.261005 L-Glutamine + 0.216753 L-Serine + 0.00793966 TPP + 0.00793966 Cu2+ + 0.113498 L-Methionine + 0.0282247 UTP + 0.00793966 Ca2+ + 0.0544956 L-Tryptophan + 0.176189 L-Phenylalanine + 41.257 H+ + 0.11104 L-Tyrosine + 0.056954 L-Cysteine + 0.00793966 Tetrahydrofolate + 0.00793966 Cl- + 0.34746 L-Leucine + 0.0143509 dATP + 0.00793966 Putrescine + 0.0819482 L-Histidine + 0.161028 L-Proline + 0.148326 L-Asparagine + 0.00793966 Co2+ + 0.307716 L-Valine + 0.186842 L-Threonine + 0.00793966 Calomide + 0.00793966 10-Formyltetrahydrofolate + 0.00793966 K+ + 0.00793966 Riboflavin + 0.0125234 dGTP + 0.00793966 Mg + 0.00793966 Spermidine + 0.270429 L-Isoleucine + 0.00793966 5-Methyltetrahydrofolate + 0.0125234 dCTP + 0.0143509 TTP + 0.00793966 Siroheme + 0.00180606 Bactoprenyl diphosphate + 0.00793966 Fe2+ + 0.00793966 fe3 + 0.00180606 tcam + 0.00793966 ACP + 0.00793966 2-Demethylmenaquinone 8 + 0.00793966 Menaquinone 8 + 0.00858713 phosphatidylethanolamine dioctadecanoyl + 0.00858713 Phosphatidylglycerol dioctadecanoyl + 0.00793966 Ubiquinone-8 + 0.00180606 Peptidoglycan polymer (n subunits) + 0.00180606 glycerol teichoic acid (n=45), linked, unsubstituted + 0.00180606 glycerol teichoic acid (n=45), linked, D-ala substituted + 0.00180606 glycerol teichoic acid (n=45), linked, glucose substituted + 0.00858713 Diisoheptadecanoylphosphatidylethanolamine + 0.00858713 Dianteisoheptadecanoylphosphatidylethanolamine + 0.00858713 Diisoheptadecanoylphosphatidylglycerol + 0.00858713 Dianteisoheptadecanoylphosphatidylglycerol + 0.00180606 Stearoyllipoteichoic acid (n=24), linked, unsubstituted + 0.00180606 Isoheptadecanoyllipoteichoic acid (n=24), linked, unsubstituted + 0.00180606 Anteisoheptadecanoyllipoteichoic acid (n=24), linked, unsubstituted + 0.00180606 Stearoyllipoteichoic acid (n=24), linked, glucose substituted + 0.00180606 Isoheptadecanoyllipoteichoic acid (n=24), linked, glucose substituted + 0.00180606 Anteisoheptadecanoyllipoteichoic acid (n=24), linked, glucose substituted + 0.00180606 Stearoyllipoteichoic acid (n=24), linked, N-acetyl-D-glucosamine + 0.00180606 Isoheptadecanoyllipoteichoic acid (n=24), linked, N-acetyl-D-glucosamine + 0.00180606 Anteisoheptadecanoyllipoteichoic acid (n=24), linked, N-acetyl-D-glucosamine + 0.00180606 Stearoyllipoteichoic acid (n=24), linked, D-alanine substituted + 0.00180606 Isoheptadecanoyllipoteichoic acid (n=24), linked, D-alanine substituted + 0.00180606 Anteisoheptadecanoyllipoteichoic acid (n=24), linked, D-alanine substituted + 0.00858713 Stearoylcardiolipin (B. subtilis) + 0.00858713 Isoheptadecanoylcardiolipin (B. subtilis) + 0.00858713 Anteisoheptadecanoylcardiolipin (B. subtilis) + Protein biosynthesis + DNA replication + RNA transcription => 45.354 H2O + 41.257 ADP + 41.2491 Phosphate + 0.184895 PPi + 0.00793966 Dimethylbenzimidazole + 0.00793966 Cobinamide + Biomass + 0.00793966 apo-ACP + 0.00722423 Peptidoglycan polymer (n-1 subunits)